One subsystem of Path2Models BMID000000141855, a genome-scale metabolic model of Streptococcus thermophilus (strain ATCC BAA-250 / LMG 18311): 1 reaction and 1 gene.
The model assigns no subsystems; reactions are grouped by the KEGG pathway of their KEGG reaction, so a group may be only a fragment of its pathway. Arrows are two-way because the pipeline did not curate directions.

- sedoheptulose 7-phosphate(2-) + 1-deoxy-1-imino-D-erythrose 4-phosphate ⇌ 3-amino-3-deoxy-D-fructose 6-phosphate + D-ribose 5-phosphate in the intracellular. sedoheptulose-7-phosphate:D-glyceraldehyde-3-phosphate glycolaldehydetransferase (EC 2.2.1.-, 2.2.1.1), encoded by stu0312.

Subsystem: Biosynthesis of ansamycins